Pathway: Microbial metabolism in diverse environments - Bradyrhizobium sp. ORS 285 (part 3 of 3)
KEGG pathway bro01120
Organism: Bradyrhizobium sp. ORS 285 (Prokaryotes > Bacteria > Alphaproteobacteria > Bradyrhizobium)
Projected from a reference pathway through KEGG orthologs, so not all of it need apply to this organism.

Further reactions:
- beta-D-Glucose <=> D-Glucono-1,5-lactone. beta-D-Glucose + NADP+ <=> D-Glucono-1,5-lactone + NADPH + H+ (R01521, EC 1.1.1.47). Catalysed by glucose 1-dehydrogenase: BRAD285_0897.
- beta-D-Glucose <=> beta-D-Glucose 6-phosphate. ATP + beta-D-Glucose <=> ADP + beta-D-Glucose 6-phosphate (R01600, EC 2.7.1.2). Catalysed by glucokinase: glk (BRAD285_5826).
- alpha-D-Glucose <=> alpha-D-Glucose 6-phosphate. ATP + alpha-D-Glucose <=> ADP + alpha-D-Glucose 6-phosphate (R01786, EC 2.7.1.2). Catalysed by glucokinase: glk.
- D-Glucose 1-phosphate <=> alpha-D-Glucose 6-phosphate (R00959, EC 5.4.2.2). Catalysed by phosphoglucomutase: pgm (BRAD285_5354); phosphomannomutase / phosphoglucomutase: BRAD285_0254.
- 4-Methoxybenzoate <=> 4-Hydroxybenzoate. 4-Methoxybenzoate + Reduced acceptor + Oxygen <=> 4-Hydroxybenzoate + Formaldehyde + Acceptor + H2O (R01306, EC 1.14.99.15). Catalysed by 4-methoxybenzoate monooxygenase (O-demethylating): BRAD285_6957.
- Benzoyl phosphate <=> Benzoate. Benzoyl phosphate + H2O <=> Benzoate + Orthophosphate (R01421, EC 3.6.1.7). Catalysed by acylphosphatase: BRAD285_3148.
- Pyridoxamine <=> Pyridoxal. Pyridoxamine + H2O + Oxygen <=> Pyridoxal + Ammonia + Hydrogen peroxide (R01710, EC 1.4.3.5). Catalysed by pyridoxamine 5'-phosphate oxidase: pdxH (BRAD285_5110).
- Pyridoxine <=> Pyridoxal. Pyridoxine + Oxygen <=> Pyridoxal + Hydrogen peroxide (R01711, EC 1.4.3.5). Catalysed by pyridoxamine 5'-phosphate oxidase: pdxH.
- L-Homoserine <=> O-Phospho-L-homoserine. ATP + L-Homoserine <=> ADP + O-Phospho-L-homoserine (R01771, EC 2.7.1.39). Catalysed by homoserine kinase type II: thrB (BRAD285_6640).
- O-Phospho-L-homoserine <=> L-Threonine. O-Phospho-L-homoserine + H2O <=> L-Threonine + Orthophosphate (R01466, EC 4.2.3.1). Catalysed by threonine synthase: BRAD285_3296, thrC (BRAD285_6761).
- L-Threonine <=> Glycine. L-Threonine <=> Glycine + Acetaldehyde (R00751, EC 4.1.2.48). Catalysed by threonine aldolase: ltaA (BRAD285_4534).
- L-Homoserine <=> L-Aspartate 4-semialdehyde. L-Homoserine + NAD+ <=> L-Aspartate 4-semialdehyde + NADH + H+ (R01773, EC 1.1.1.3). Catalysed by homoserine dehydrogenase: hom (BRAD285_3753).
- L-Homoserine <=> L-Aspartate 4-semialdehyde. L-Homoserine + NADP+ <=> L-Aspartate 4-semialdehyde + NADPH + H+ (R01775, EC 1.1.1.3). Catalysed by homoserine dehydrogenase: hom.
- L-Homoserine <=> O-Succinyl-L-homoserine. Succinyl-CoA + L-Homoserine <=> CoA + O-Succinyl-L-homoserine (R01777, EC 2.3.1.46). Catalysed by homoserine O-acetyltransferase/O-succinyltransferase: BRAD285_0133, BRAD285_5695, metX (BRAD285_6363); homoserine O-succinyltransferase/O-acetyltransferase: metA (BRAD285_7049).
- 2-Dehydro-3-deoxy-L-rhamnonate <=> 2,4-Diketo-3-deoxy-L-fuconate. 2-Dehydro-3-deoxy-L-rhamnonate + NAD+ <=> 2,4-Diketo-3-deoxy-L-fuconate + NADH + H+ (R11339, EC 1.1.1.401). Catalysed by 2-dehydro-3-deoxy-L-rhamnonate dehydrogenase (NAD+): fabG (BRAD285_2845).
- D-Mannonate <=> D-Fructuronate. D-Mannonate + NAD+ <=> D-Fructuronate + NADH + H+ (R02454, EC 1.1.1.57). Catalysed by fructuronate reductase: yeiQ (BRAD285_5487).
- epsilon-Caprolactone <=> 6-Hydroxyhexanoic acid. epsilon-Caprolactone + H2O <=> 6-Hydroxyhexanoic acid (R03751, EC 3.1.1.17). Catalysed by gluconolactonase: BRAD285_1543, BRAD285_2486, BRAD285_3508, BRAD285_4754, BRAD285_4864, BRAD285_5841.
- N-Succinyl-LL-2,6-diaminoheptanedioate <=> LL-2,6-Diaminoheptanedioate. N-Succinyl-LL-2,6-diaminoheptanedioate + H2O <=> Succinate + LL-2,6-Diaminoheptanedioate (R02734, EC 3.5.1.18). Catalysed by succinyl-diaminopimelate desuccinylase: dapE (BRAD285_0271), BRAD285_4383.
- LL-2,6-Diaminoheptanedioate <=> meso-2,6-Diaminoheptanedioate (R02735, EC 5.1.1.7). Catalysed by diaminopimelate epimerase: dapF (BRAD285_7262).
- meso-2,6-Diaminoheptanedioate <=> L-Lysine. meso-2,6-Diaminoheptanedioate <=> L-Lysine + CO2 (R00451, EC 4.1.1.20). Catalysed by diaminopimelate decarboxylase: lysA (BRAD285_6395).
- Vanillate <=> 3,4-Dihydroxybenzoate. Vanillate + Oxygen + NADH + H+ <=> 3,4-Dihydroxybenzoate + NAD+ + H2O + Formaldehyde (R05274, EC 1.14.13.82). Catalysed by vanillate monooxygenase: vanA (BRAD285_5428); vanillate monooxygenase ferredoxin subunit: BRAD285_5426, vanB (BRAD285_5436).
- L-Fuculose 1-phosphate <=> (S)-Lactaldehyde + Glycerone phosphate. L-Fuculose 1-phosphate <=> Glycerone phosphate + (S)-Lactaldehyde (R02262, EC 4.1.2.17). Catalysed by L-fuculose-phosphate aldolase: fucA (BRAD285_2450).
- 2-Carboxy-2,5-dihydro-5-oxofuran-2-acetate <=> 2-Oxo-2,3-dihydrofuran-5-acetate. 2-Carboxy-2,5-dihydro-5-oxofuran-2-acetate <=> 2-Oxo-2,3-dihydrofuran-5-acetate + CO2 (R03470, EC 4.1.1.44). Catalysed by 4-carboxymuconolactone decarboxylase: pcaC (BRAD285_1085), BRAD285_6768, BRAD285_6983.
- Geranoyl-CoA <=> 3-(4-Methylpent-3-en-1-yl)pent-2-enedioyl-CoA. ATP + Geranoyl-CoA + HCO3- <=> ADP + Orthophosphate + 3-(4-Methylpent-3-en-1-yl)pent-2-enedioyl-CoA (R03494, EC 6.4.1.5). Catalysed by geranyl-CoA carboxylase alpha subunit: BRAD285_7008; geranyl-CoA carboxylase beta subunit: Putative carboxylase (BRAD285_7009).
- 3-Hydroxy-3-(4-methylpent-3-en-1-yl)glutaryl-CoA <=> 7-Methyl-3-oxo-6-octenoyl-CoA. 3-Hydroxy-3-(4-methylpent-3-en-1-yl)glutaryl-CoA <=> 7-Methyl-3-oxo-6-octenoyl-CoA + Acetate (R08090, EC 4.1.3.4). Catalysed by hydroxymethylglutaryl-CoA lyase: mvaB (BRAD285_3695).
- (2E)-5-Methylhexa-2,4-dienoyl-CoA <=> 3-Hydroxy-5-methylhex-4-enoyl-CoA. (2E)-5-Methylhexa-2,4-dienoyl-CoA + H2O <=> 3-Hydroxy-5-methylhex-4-enoyl-CoA (R08093, EC 4.2.1.17). Catalysed by enoyl-CoA hydratase: BRAD285_4668; 3-hydroxyacyl-CoA dehydrogenase / enoyl-CoA hydratase / 3-hydroxybutyryl-CoA epimerase: BRAD285_6793.
- 3-Hydroxy-5-methylhex-4-enoyl-CoA <=> 5-Methyl-3-oxo-4-hexenoyl-CoA. 3-Hydroxy-5-methylhex-4-enoyl-CoA + NAD+ <=> 5-Methyl-3-oxo-4-hexenoyl-CoA + NADH + H+ (R08094, EC 1.1.1.35). Catalysed by 3-hydroxyacyl-CoA dehydrogenase / enoyl-CoA hydratase / 3-hydroxybutyryl-CoA epimerase: BRAD285_6793.
- (S)-Mandelate <=> (R)-Mandelate (R03791, EC 5.1.2.2). Catalysed by mandelate racemase: mdlA (BRAD285_4110).
- 4-Hydroxyphenylglyoxylate <=> 4-Hydroxybenzaldehyde. 4-Hydroxyphenylglyoxylate <=> 4-Hydroxybenzaldehyde + CO2 (R02672, EC 4.1.1.7). Catalysed by benzoylformate decarboxylase: mdlC (BRAD285_0941), BRAD285_6129.
- (S)-4-Hydroxymandelate <=> (R)-4-Hydroxymandelate (R04161, EC 5.1.2.2). Catalysed by mandelate racemase: mdlA.
- 2-Chloromaleylacetate <=> 2-Maleylacetate. 2-Chloromaleylacetate + NADH <=> 2-Maleylacetate + NAD+ + Cl- (R05355, EC 1.3.1.32). Catalysed by maleylacetate reductase: BRAD285_6484.
- O-Phospho-L-serine <=> 3-Phosphonooxypyruvate. O-Phospho-L-serine + 2-Oxoglutarate <=> 3-Phosphonooxypyruvate + L-Glutamate (R04173, EC 2.6.1.52). Catalysed by phosphoserine aminotransferase: serC (BRAD285_5914).
- 2,3,4,5-Tetrahydrodipicolinate <=> (2S,4S)-4-Hydroxy-2,3,4,5-tetrahydrodipicolinate. 2,3,4,5-Tetrahydrodipicolinate + NAD+ + H2O <=> (2S,4S)-4-Hydroxy-2,3,4,5-tetrahydrodipicolinate + NADH + H+ (R04198, EC 1.17.1.8). Catalysed by 4-hydroxy-tetrahydrodipicolinate reductase: dapB (BRAD285_7432).
- 2,3,4,5-Tetrahydrodipicolinate <=> (2S,4S)-4-Hydroxy-2,3,4,5-tetrahydrodipicolinate. 2,3,4,5-Tetrahydrodipicolinate + NADP+ + H2O <=> (2S,4S)-4-Hydroxy-2,3,4,5-tetrahydrodipicolinate + NADPH + H+ (R04199, EC 1.17.1.8). Catalysed by 4-hydroxy-tetrahydrodipicolinate reductase: dapB.
- Protoanemonin <=> cis-Acetylacrylate. Protoanemonin + H2O <=> cis-Acetylacrylate (R05510, EC 3.1.1.45). Catalysed by carboxymethylenebutenolidase: BRAD285_1832, BRAD285_2692, BRAD285_3248, BRAD285_5310, BRAD285_7686.
- 2-Hydroxy-2-hydropyrone-4,6-dicarboxylate <=> 2-Pyrone-4,6-dicarboxylate. 2-Hydroxy-2-hydropyrone-4,6-dicarboxylate + NAD+ <=> 2-Pyrone-4,6-dicarboxylate + NADH + H+ (R04278, EC 1.1.1.312). Catalysed by 2-hydroxy-4-carboxymuconate semialdehyde hemiacetal dehydrogenase: ligC.
- 2-Pyrone-4,6-dicarboxylate <=> (1E)-4-Oxobut-1-ene-1,2,4-tricarboxylate. 2-Pyrone-4,6-dicarboxylate + H2O <=> (1E)-4-Oxobut-1-ene-1,2,4-tricarboxylate (R04277, EC 3.1.1.57). Catalysed by 2-pyrone-4,6-dicarboxylate lactonase: ligI (BRAD285_4997).
- 2-Hydroxy-2-hydropyrone-4,6-dicarboxylate <=> 2-Pyrone-4,6-dicarboxylate. 2-Hydroxy-2-hydropyrone-4,6-dicarboxylate + NADP+ <=> 2-Pyrone-4,6-dicarboxylate + NADPH + H+ (R04279, EC 1.1.1.312). Catalysed by 2-hydroxy-4-carboxymuconate semialdehyde hemiacetal dehydrogenase: ligC.
- 2-Bromomaleylacetate <=> 2-Maleylacetate. 2-Bromomaleylacetate + NADH + H+ <=> 2-Maleylacetate + NAD+ + Bromide (R07781, EC 1.3.1.32). Catalysed by maleylacetate reductase: BRAD285_6484.
- 2,3,4,5-Tetrahydrodipicolinate <=> N-Succinyl-2-L-amino-6-oxoheptanedioate. Succinyl-CoA + 2,3,4,5-Tetrahydrodipicolinate + H2O <=> CoA + N-Succinyl-2-L-amino-6-oxoheptanedioate (R04365, EC 2.3.1.117). Catalysed by 2,3,4,5-tetrahydropyridine-2,6-dicarboxylate N-succinyltransferase: dapD (BRAD285_0272).
- N-Succinyl-LL-2,6-diaminoheptanedioate <=> N-Succinyl-2-L-amino-6-oxoheptanedioate. N-Succinyl-LL-2,6-diaminoheptanedioate + 2-Oxoglutarate <=> N-Succinyl-2-L-amino-6-oxoheptanedioate + L-Glutamate (R04475, EC 2.6.1.17). Catalysed by acetylornithine/N-succinyldiaminopimelate aminotransferase: argM (BRAD285_3585), argD (BRAD285_6925); N-succinyldiaminopimelate aminotransferase: BRAD285_4480, BRAD285_7509.
- 4-Carboxy-4-hydroxy-2-oxoadipate <=> (1E,3E)-4-Hydroxybuta-1,3-diene-1,2,4-tricarboxylate. 4-Carboxy-4-hydroxy-2-oxoadipate <=> (1E)-4-Oxobut-1-ene-1,2,4-tricarboxylate + H2O (R04478, EC 4.2.1.83). Catalysed by 4-oxalmesaconate hydratase: ligJ (BRAD285_5000).
- cis-4-Carboxymethylenebut-2-en-4-olide <=> 2-Maleylacetate. cis-4-Carboxymethylenebut-2-en-4-olide + H2O <=> 2-Maleylacetate (R03893, EC 3.1.1.45). Catalysed by carboxymethylenebutenolidase: BRAD285_1832, BRAD285_2692, BRAD285_3248, BRAD285_5310, BRAD285_7686.
- Ethanol <=> Acetaldehyde. Ethanol + 2 Ferricytochrome c <=> 2 Ferrocytochrome c + Acetaldehyde + 2 H+ (R05198, EC 1.1.2.8). Catalysed by alcohol dehydrogenase (cytochrome c): BRAD285_1583, BRAD285_1753, BRAD285_3477.
- 2-Chloroethanol <=> Chloroacetaldehyde. 2-Chloroethanol + 2 Ferricytochrome c <=> Chloroacetaldehyde + 2 Ferrocytochrome c + 2 H+ (R05285, EC 1.1.2.8). Catalysed by alcohol dehydrogenase (cytochrome c): BRAD285_1583, BRAD285_1753, BRAD285_3477.
- Chloroacetaldehyde <=> Chloroacetic acid. Chloroacetaldehyde + NAD+ + H2O <=> Chloroacetic acid + NADH + H+ (R05286, EC 1.2.1.3). Catalysed by aldehyde dehydrogenase (NAD+): BRAD285_1084, BRAD285_2770, xylC, BRAD285_3199, BRAD285_4865.
- Chloroacetic acid <=> Glycolate. Chloroacetic acid + H2O <=> Glycolate + Hydrochloric acid (R05287, EC 3.8.1.2). Catalysed by 2-haloacid dehalogenase: BRAD285_2452, BRAD285_3162, BRAD285_3751, BRAD285_6115.
- trans-3-Chloro-2-propene-1-ol <=> trans-3-Chloroallyl aldehyde. trans-3-Chloro-2-propene-1-ol + NAD+ <=> trans-3-Chloroallyl aldehyde + NADH + H+ (R05233, EC 1.1.1.1). Catalysed by alcohol dehydrogenase: BRAD285_2512; S-(hydroxymethyl)glutathione dehydrogenase / alcohol dehydrogenase: adh, adhC, BRAD285_2060; alcohol dehydrogenase, propanol-preferring: BRAD285_1925, adhA, BRAD285_4024, adh.
- trans-3-Chloroallyl aldehyde <=> trans-3-Chloroacrylic acid. trans-3-Chloroallyl aldehyde + H2O <=> trans-3-Chloroacrylic acid + 2 H+ (R05237, EC 1.2.1.3). Catalysed by aldehyde dehydrogenase (NAD+): BRAD285_1084, BRAD285_2770, xylC, BRAD285_3199, BRAD285_4865.
- cis-3-Chloro-2-propene-1-ol <=> cis-3-Chloroallyl aldehyde. cis-3-Chloro-2-propene-1-ol + NAD+ <=> cis-3-Chloroallyl aldehyde + NADH + H+ (R05234, EC 1.1.1.1). Catalysed by alcohol dehydrogenase: BRAD285_2512; S-(hydroxymethyl)glutathione dehydrogenase / alcohol dehydrogenase: adh, adhC, BRAD285_2060; alcohol dehydrogenase, propanol-preferring: BRAD285_1925, adhA, BRAD285_4024, adh.
- cis-3-Chloroallyl aldehyde <=> cis-3-Chloroacrylic acid. cis-3-Chloroallyl aldehyde + H2O <=> cis-3-Chloroacrylic acid + 2 H+ (R05238, EC 1.2.1.3). Catalysed by aldehyde dehydrogenase (NAD+): BRAD285_1084, BRAD285_2770, xylC, BRAD285_3199, BRAD285_4865.
- 2,4-Dichlorophenoxyacetate <=> 2,4-Dichlorophenol. 2,4-Dichlorophenoxyacetate + 2-Oxoglutarate + Oxygen <=> 2,4-Dichlorophenol + Glyoxylate + Succinate + CO2 (R05419, EC 1.14.11.-). Catalysed by 2,4-dichlorophenoxyacetate dioxygenase: tfdA-like (BRAD285_0597).
- 2,4-Dichlorophenol <=> 3,5-Dichlorocatechol. 2,4-Dichlorophenol + Oxygen + NADPH + H+ <=> 3,5-Dichlorocatechol + NADP+ + H2O (R03997, EC 1.14.13.20). Catalysed by 2,4-dichlorophenol 6-monooxygenase: tfdB (BRAD285_6478).
- 3-(3-Hydroxyphenyl)propanoic acid <=> 3-(2,3-Dihydroxyphenyl)propanoate. 3-(3-Hydroxyphenyl)propanoic acid + Oxygen + NADH + H+ <=> 3-(2,3-Dihydroxyphenyl)propanoate + H2O + NAD+ (R06786, EC 1.14.13.127). Catalysed by 3-(3-hydroxy-phenyl)propionate hydroxylase: putative FAD-binding monooxygenase, BRAD285_7106.
- Phenylpropanoate <=> cis-3-(Carboxy-ethyl)-3,5-cyclo-hexadiene-1,2-diol. Phenylpropanoate + Oxygen + NADH + H+ <=> cis-3-(Carboxy-ethyl)-3,5-cyclo-hexadiene-1,2-diol + NAD+ (R06782, EC 1.14.12.19). Catalysed by 3-phenylpropionate/trans-cinnamate dioxygenase ferredoxin reductase component: camA.
- 4-Chlorophenoxyacetate <=> 4-Chlorophenol. 4-Chlorophenoxyacetate + 2-Oxoglutarate + Oxygen <=> 4-Chlorophenol + Glyoxylate + Succinate + CO2 (R05493, EC 1.14.11.-). Catalysed by 2,4-dichlorophenoxyacetate dioxygenase: tfdA-like.
- 4-Chlorophenol <=> 4-Chlorocatechol. 4-Chlorophenol + Oxygen + NADPH + H+ <=> 4-Chlorocatechol + NADP+ + H2O (R05441, EC 1.14.13.20). Catalysed by 2,4-dichlorophenol 6-monooxygenase: tfdB.
- 4-Chlorocatechol <=> 3-Chloro-cis,cis-muconate. 4-Chlorocatechol + Oxygen <=> 3-Chloro-cis,cis-muconate (R04258, EC 1.13.11.1). Catalysed by catechol 1,2-dioxygenase: BRAD285_7773.
- cis-2-Chloro-4-carboxymethylenebut-2-en-1,4-olide <=> 2-Chloromaleylacetate. cis-2-Chloro-4-carboxymethylenebut-2-en-1,4-olide + H2O <=> 2-Chloromaleylacetate (R05511, EC 3.1.1.45). Catalysed by carboxymethylenebutenolidase: BRAD285_1832, BRAD285_2692, BRAD285_3248, BRAD285_5310, BRAD285_7686.
- trans-4-Carboxymethylenebut-2-en-4-olide <=> 2-Maleylacetate. trans-4-Carboxymethylenebut-2-en-4-olide + H2O <=> 2-Maleylacetate (R06838, EC 3.1.1.45). Catalysed by carboxymethylenebutenolidase: BRAD285_1832, BRAD285_2692, BRAD285_3248, BRAD285_5310, BRAD285_7686.
- Cyanuric acid <=> 1-Carboxybiuret. Cyanuric acid + H2O <=> 1-Carboxybiuret (R12332, EC 3.5.2.15). Catalysed by cyanuric acid amidohydrolase: atzD (BRAD285_6240).
- 1-Carboxybiuret <=> Urea-1,3-dicarboxylate. 1-Carboxybiuret + H2O <=> Urea-1,3-dicarboxylate + Ammonia (R12333, EC 3.5.1.131). Catalysed by 1-carboxybiuret hydrolase: BRAD285_6962.
- Urea-1-carboxylate <=> CO2. Urea-1-carboxylate + H2O <=> 2 CO2 + 2 Ammonia (R00005, EC 3.5.1.54). Catalysed by allophanate hydrolase: BRAD285_6959.
- Biuret <=> Urea-1-carboxylate. Biuret + H2O <=> Urea-1-carboxylate + Ammonia (R05563, EC 3.5.1.84). Catalysed by biuret amidohydrolase: BRAD285_4160.
- D-Mannonate <=> 2-Dehydro-3-deoxy-D-gluconate. D-Mannonate <=> 2-Dehydro-3-deoxy-D-gluconate + H2O (R05606, EC 4.2.1.8). Catalysed by mannonate dehydratase: uxuA (BRAD285_5482).
- Ferulate <=> Feruloyl-CoA. Ferulate + CoA + ATP <=> Feruloyl-CoA + Products of ATP breakdown (R05744, EC 6.2.1.34). Catalysed by trans-feruloyl-CoA synthase: BRAD285_0429, BRAD285_0458, BRAD285_0616.
- N-Cyclohexylformamide <=> Cyclohexyl isocyanide. N-Cyclohexylformamide <=> Cyclohexyl isocyanide + H2O (R05771, EC 4.2.1.103). Catalysed by cyclohexyl-isocyanide hydratase: conserved protein of unknown function (BRAD285_3854).
- (R)-Limonene <=> Limonene-1,2-epoxide. (R)-Limonene + NADH + Oxygen + H+ <=> Limonene-1,2-epoxide + NAD+ + H2O (R06398, EC 1.14.13.107). Catalysed by limonene 1,2-monooxygenase: BRAD285_7739.
- 2,5-Dichloro-carboxymethylenebut-2-en-4-olide <=> 2,5-Dichloro-4-oxohex-2-enedioate. 2,5-Dichloro-carboxymethylenebut-2-en-4-olide + H2O <=> 2,5-Dichloro-4-oxohex-2-enedioate (R06835, EC 3.1.1.45). Catalysed by carboxymethylenebutenolidase: BRAD285_1832, BRAD285_2692, BRAD285_3248, BRAD285_5310, BRAD285_7686.
- 2,5-Dichloro-4-oxohex-2-enedioate <=> 2-Chloro-3-oxoadipate. 2,5-Dichloro-4-oxohex-2-enedioate + 2 NADH + 2 H+ <=> 2-Chloro-3-oxoadipate + Hydrochloric acid + 2 NAD+ (R06848, EC 1.3.1.32). Catalysed by maleylacetate reductase: BRAD285_6484.
- 1-Hydroxymethylnaphthalene <=> 1-Naphthaldehyde. 1-Hydroxymethylnaphthalene + NAD+ <=> 1-Naphthaldehyde + NADH + H+ (R06917, EC 1.1.1.1). Catalysed by alcohol dehydrogenase: BRAD285_2512; S-(hydroxymethyl)glutathione dehydrogenase / alcohol dehydrogenase: adh, adhC, BRAD285_2060; alcohol dehydrogenase, propanol-preferring: BRAD285_1925, adhA, BRAD285_4024, adh.
- (2-Naphthyl)methanol <=> 2-Naphthaldehyde. (2-Naphthyl)methanol + NAD+ <=> 2-Naphthaldehyde + NADH + H+ (R06927, EC 1.1.1.1). Catalysed by alcohol dehydrogenase: BRAD285_2512; S-(hydroxymethyl)glutathione dehydrogenase / alcohol dehydrogenase: adh, adhC, BRAD285_2060; alcohol dehydrogenase, propanol-preferring: BRAD285_1925, adhA, BRAD285_4024, adh.
- Phenylacetonitrile <=> 2-Phenylacetamide. Phenylacetonitrile + H2O <=> 2-Phenylacetamide (R07854, EC 4.2.1.84). Catalysed by nitrile hydratase subunit alpha: nthA; nitrile hydratase subunit beta: nthB.
- 2-Phenylacetamide <=> Phenylacetic acid. 2-Phenylacetamide + H2O <=> Phenylacetic acid + Ammonia (R02540, EC 3.5.1.4). Catalysed by amidase: BRAD285_0392, BRAD285_0417, putative amidase, BRAD285_1861, BRAD285_2388, BRAD285_3307, BRAD285_4345, BRAD285_4817, bam, BRAD285_5580.
- Phenylacetonitrile <=> Phenylacetic acid. Phenylacetonitrile + 2 H2O <=> Phenylacetic acid + Ammonia (R07855, EC 3.5.5.1). Catalysed by nitrilase: nitA (BRAD285_4314).
- alpha-Oxo-benzeneacetic acid <=> Benzaldehyde. alpha-Oxo-benzeneacetic acid <=> Benzaldehyde + CO2 (R01764, EC 4.1.1.7). Catalysed by benzoylformate decarboxylase: mdlC, BRAD285_6129.
- Bromoxynil <=> 3,5-Dibromo-4-hydroxybenzamide. Bromoxynil + H2O <=> 3,5-Dibromo-4-hydroxybenzamide (R07780, EC 4.2.1.84). Catalysed by nitrile hydratase subunit alpha: nthA; nitrile hydratase subunit beta: nthB.
- Thiobenzamide <=> Thiobenzamide S-oxide. Thiobenzamide + Oxygen + NADPH + H+ <=> Thiobenzamide S-oxide + NADP+ + H2O (R07836, EC 1.14.13.-). Catalysed by monooxygenase: ethA (BRAD285_2004).
- Thiobenzamide S-oxide <=> Thiobenzamide S,S-dioxide. Thiobenzamide S-oxide + NADPH + H+ + Oxygen <=> Thiobenzamide S,S-dioxide + NADP+ + H2O (R07837, EC 1.14.13.-). Catalysed by monooxygenase: ethA.
- Benzonitrile <=> Benzoate. Benzonitrile + 2 H2O <=> Benzoate + Ammonia (R05591, EC 3.5.5.1). Catalysed by nitrilase: nitA.
- Benzonitrile <=> Benzamide. Benzonitrile + H2O <=> Benzamide (R05596, EC 4.2.1.84). Catalysed by nitrile hydratase subunit alpha: nthA; nitrile hydratase subunit beta: nthB.
- Benzamide <=> Benzoate. Benzamide + H2O <=> Benzoate + Ammonia (R05590, EC 3.5.1.4). Catalysed by amidase: BRAD285_0392, BRAD285_0417, putative amidase, BRAD285_1861, BRAD285_2388, BRAD285_3307, BRAD285_4345, BRAD285_4817, bam, BRAD285_5580.
- Trinitrotoluene <=> 4-Hydroxylamino-2,6-dinitrotoluene. Trinitrotoluene + 2 NADPH + 2 H+ <=> 4-Hydroxylamino-2,6-dinitrotoluene + 2 NADP+ + H2O (R08014, EC 1.-.-.-). Catalysed by N-ethylmaleimide reductase: nemA (BRAD285_5365), BRAD285_6130.
- 2,4-Diamino-6-nitrotoluene <=> 2,4-Diamino-6-hydroxylaminotoluene (R08034, EC 1.12.99.6). Catalysed by hydrogenase large subunit: hupL (BRAD285_1562); hydrogenase small subunit: hupS (BRAD285_1561); uptake hydrogenase small subunit: hupU (BRAD285_1559); uptake hydrogenase large subunit: hupV (BRAD285_1560).
- Trinitrotoluene <=> 4-Hydroxylamino-2,6-dinitrotoluene. Trinitrotoluene + 2 NADH + 2 H+ <=> 4-Hydroxylamino-2,6-dinitrotoluene + 2 NAD+ + H2O (R08017, EC 1.-.-.-). Catalysed by N-ethylmaleimide reductase: nemA, BRAD285_6130.
- Trinitrotoluene <=> 2-Hydroxylamino-4,6-dinitrotoluene. Trinitrotoluene + 2 NADH + 2 H+ <=> 2-Hydroxylamino-4,6-dinitrotoluene + 2 NAD+ + H2O (R08042, EC 1.-.-.-). Catalysed by N-ethylmaleimide reductase: nemA, BRAD285_6130.
- Citronellyl-CoA <=> Geranoyl-CoA. Citronellyl-CoA + Acceptor <=> Geranoyl-CoA + Reduced acceptor (R08089, EC 1.3.99.-). Catalysed by citronellyl-CoA dehydrogenase: BRAD285_7015.
- 3-Fluorocatechol <=> 2-Fluoro-cis,cis-muconate. 3-Fluorocatechol + Oxygen <=> 2-Fluoro-cis,cis-muconate (R08114, EC 1.13.11.1). Catalysed by catechol 1,2-dioxygenase: BRAD285_7773.
- 5-Fluoromuconolactone <=> 2-Maleylacetate. 5-Fluoromuconolactone + H2O <=> 2-Maleylacetate + Hydrofluoric acid (R08120, EC 3.1.1.45). Catalysed by carboxymethylenebutenolidase: BRAD285_1832, BRAD285_2692, BRAD285_3248, BRAD285_5310, BRAD285_7686.
- 4-Fluorocatechol <=> 3-Fluoro-cis,cis-muconate. 4-Fluorocatechol + Oxygen <=> 3-Fluoro-cis,cis-muconate (R08115, EC 1.13.11.1). Catalysed by catechol 1,2-dioxygenase: BRAD285_7773.
- 4-Fluoromuconolactone <=> 2-Maleylacetate. 4-Fluoromuconolactone + H2O <=> 2-Maleylacetate + Hydrofluoric acid (R08121, EC 3.1.1.45). Catalysed by carboxymethylenebutenolidase: BRAD285_1832, BRAD285_2692, BRAD285_3248, BRAD285_5310, BRAD285_7686.
- L-Fucose <=> L-Fucono-1,5-lactone. L-Fucose + NAD+ <=> L-Fucono-1,5-lactone + NADH + H+ (R08926, EC 1.1.1.122). Catalysed by D-threo-aldose 1-dehydrogenase: BRAD285_5916.
- L-Fucono-1,5-lactone <=> L-Fuconate. L-Fucono-1,5-lactone + H2O <=> L-Fuconate (R10689, EC 3.1.1.120). Catalysed by L-fucono-1,5-lactonase: BRAD285_5917.
- 2-Dehydro-3-deoxy-L-fuconate <=> 2,4-Diketo-3-deoxy-L-fuconate. 2-Dehydro-3-deoxy-L-fuconate + NAD+ <=> 2,4-Diketo-3-deoxy-L-fuconate + NADH + H+ (R10690, EC 1.1.1.434). Catalysed by 2-dehydro-3-deoxy-L-fuconate 4-dehydrogenase: BRAD285_2846.
- Tetrachlorocatechol <=> Tetrachloro-cis,cis-muconate. Tetrachlorocatechol + Oxygen <=> Tetrachloro-cis,cis-muconate (R09134, EC 1.13.11.1). Catalysed by catechol 1,2-dioxygenase: BRAD285_7773.
- 2,3,5-Trichlorodienelactone <=> 2,3,5-Trichloromaleylacetate. 2,3,5-Trichlorodienelactone + H2O <=> 2,3,5-Trichloromaleylacetate (R09136, EC 3.1.1.45). Catalysed by carboxymethylenebutenolidase: BRAD285_1832, BRAD285_2692, BRAD285_3248, BRAD285_5310, BRAD285_7686.
- 2,3,5-Trichloromaleylacetate <=> 2,4-Dichloro-3-oxoadipate. 2,3,5-Trichloromaleylacetate + 2 NADH + 2 H+ <=> 2,4-Dichloro-3-oxoadipate + 2 NAD+ + Hydrochloric acid (R09137, EC 1.3.1.32). Catalysed by maleylacetate reductase: BRAD285_6484.
- 2,3,5-Trichloromaleylacetate <=> 2,4-Dichloro-3-oxoadipate. 2,3,5-Trichloromaleylacetate + 2 NADPH + 2 H+ <=> 2,4-Dichloro-3-oxoadipate + 2 NADP+ + Hydrochloric acid (R09138, EC 1.3.1.32). Catalysed by maleylacetate reductase: BRAD285_6484.
- 3-Chloro-2-methyldienelactone <=> 3-Chloro-2-methylmaleylacetate. 3-Chloro-2-methyldienelactone + H2O <=> 3-Chloro-2-methylmaleylacetate (R09220, EC 3.1.1.45). Catalysed by carboxymethylenebutenolidase: BRAD285_1832, BRAD285_2692, BRAD285_3248, BRAD285_5310, BRAD285_7686.
- 2-Chloro-5-methyl-cis-dienelactone <=> 2-Chloro-5-methylmaleylacetate. 2-Chloro-5-methyl-cis-dienelactone + H2O <=> 2-Chloro-5-methylmaleylacetate (R09222, EC 3.1.1.45). Catalysed by carboxymethylenebutenolidase: BRAD285_1832, BRAD285_2692, BRAD285_3248, BRAD285_5310, BRAD285_7686.
- 2-Chloro-5-methylmaleylacetate <=> 5-Methylmaleylacetate. 2-Chloro-5-methylmaleylacetate + NADH + H+ <=> 5-Methylmaleylacetate + NAD+ + Hydrochloric acid (R09223, EC 1.3.1.32). Catalysed by maleylacetate reductase: BRAD285_6484.
- 5-Methylmaleylacetate <=> 2-Methyl-3-oxoadipate. 5-Methylmaleylacetate + NADH + H+ <=> 2-Methyl-3-oxoadipate + NAD+ (R09224, EC 1.3.1.32). Catalysed by maleylacetate reductase: BRAD285_6484.
- 3-O-Methylgallate <=> 2-Pyrone-4,6-dicarboxylate. 3-O-Methylgallate + Oxygen <=> 2-Pyrone-4,6-dicarboxylate + Methanol (R04280, EC 1.13.11.8). Catalysed by protocatechuate 4,5-dioxygenase, alpha chain: ligA; protocatechuate 4,5-dioxygenase, beta chain: ligB.
- Gallate <=> (1E)-4-Oxobut-1-ene-1,2,4-tricarboxylate. Gallate + Oxygen <=> (1E)-4-Oxobut-1-ene-1,2,4-tricarboxylate (R09565, EC 1.13.11.8). Catalysed by protocatechuate 4,5-dioxygenase, alpha chain: ligA; protocatechuate 4,5-dioxygenase, beta chain: ligB.
- 3-O-Methylgallate <=> 4-Carboxy-2-hydroxy-6-methoxy-6-oxohexa-2,4-dienoate. 3-O-Methylgallate + Oxygen <=> 4-Carboxy-2-hydroxy-6-methoxy-6-oxohexa-2,4-dienoate (R09272, EC 1.13.11.8). Catalysed by protocatechuate 4,5-dioxygenase, alpha chain: ligA; protocatechuate 4,5-dioxygenase, beta chain: ligB.
- (S)-Limonene <=> (4S)-Limonene-1,2-epoxide. (S)-Limonene + NADH + H+ + Oxygen <=> (4S)-Limonene-1,2-epoxide + NAD+ + H2O (R09385, EC 1.14.13.107). Catalysed by limonene 1,2-monooxygenase: BRAD285_7739.
- (S)-Limonene <=> (4S)-Limonene-1,2-epoxide. (S)-Limonene + NADPH + Oxygen + H+ <=> (4S)-Limonene-1,2-epoxide + NADP+ + H2O (R09389, EC 1.14.13.107). Catalysed by limonene 1,2-monooxygenase: BRAD285_7739.
- (R)-Limonene <=> Limonene-1,2-epoxide. (R)-Limonene + NADPH + Oxygen + H+ <=> Limonene-1,2-epoxide + NADP+ + H2O (R09393, EC 1.14.13.107). Catalysed by limonene 1,2-monooxygenase: BRAD285_7739.
- Methanesulfonic acid <=> Sulfite. Methanesulfonic acid + NADH + H+ + Oxygen <=> Formaldehyde + NAD+ + Sulfite + H2O (R09513, EC 1.14.13.111). Catalysed by toluene monooxygenase system ferredoxin subunit: BRAD285_3000, BRAD285_3721; toluene monooxygenase electron transfer component: BRAD285_2997.
- Methanesulfonic acid <=> Sulfite. Methanesulfonic acid + Reduced FMN + Oxygen <=> FMN + Sulfite + H2O + Formaldehyde (R10206, EC 1.14.14.34, 1.14.14.5). Catalysed by alkanesulfonate monooxygenase: ssuD (BRAD285_1020), ssuD (BRAD285_3050), ssuD (BRAD285_3056).
- Guanidine <=> Carboxyguanidine. ATP + Guanidine + HCO3- <=> ADP + Orthophosphate + Carboxyguanidine (R13626, EC 6.3.4.26). Catalysed by urea/guanidine carboxylase: BRAD285_5132.

Other genes on the map:
- BRAD285_3069: putative ABC-type ribose transport system, auxiliary component [K02431; EC 5.1.3.29]
- BRAD285_1826: putative Ferredoxin, 2Fe-2S [K04755]
- fdxB (BRAD285_2158): 2Fe-2S ferredoxin (FdII) [K04755]
- BRAD285_3004: 2Fe-2S ferredoxin (FdII) (modular protein) [K04755]
- fdxB (BRAD285_6956): 2Fe-2S ferredoxin (FdII) [K04755]
- BRAD285_2932: Putative methanol oxidation protein [K16254]
- BRAD285_3942: putative alkanesulfonate monooxygenase (FMNH2-dependent aliphatic sulfonate monooxygenase) [K17228; EC 1.14.14.35]

Modules complete in this genome:
- Pentose phosphate pathway (Pentose phosphate cycle) (M00004)
- Pentose phosphate pathway, oxidative phase, glucose-6P => ribulose-5P (M00006)
- Pentose phosphate pathway, non-oxidative phase, fructose-6P => ribose-5P (M00007)
- Assimilatory sulfate reduction, sulfate => H2S (M00176)
- Assimilatory nitrate reduction, nitrate => ammonia (M00531)
- Sulfur oxidation, SOX system, thiosulfate => sulfate (M00595)
- CAM (Crassulacean acid metabolism), dark (M00168)
- Reductive pentose phosphate cycle (Calvin cycle) (M00165)
- CAM (Crassulacean acid metabolism), light (M00169)
- Nitrogen fixation, nitrogen => ammonia (M00175)
